blankName (saracardoso/Metabolic_Models): O-glycan metabolism
Organism: Homo sapiens
19 reactions and 33 genes.

- [protein] + serine → [protein]-L-serine + H2O in the cytosol. MAR07197, no gene assigned.
- [protein]-L-serine + UDP-N-acetyl-D-galactosamine → H+ + Tn-antigen + UDP in the Golgi apparatus. MAR07436 (EC 2.4.1.41), encoded by GALNT16 or GALNTL5 or GALNT7 or GALNT18 or GALNT3 or GALNT12 or GALNT8 or GALNT15 or GALNT5 or GALNT6 or GALNT1 or GALNT2 or GALNT13 or GALNT14 or GALNT10 or GALNTL6 or GALNT11 or GALNT9 or GALNT17 or GALNT4 or POC1B-GALNT4.
- Tn-antigen + UDP-N-acetylglucosamine → core 3 + H+ + UDP in the Golgi apparatus. MAR07174 (EC 2.4.1.147), encoded by B3GNT6.
- core 3 + UDP-N-acetylglucosamine → core 4 + H+ + UDP in the Golgi apparatus. MAR07175 (EC 2.4.1.148), encoded by GCNT3 or B3GNT6.
- Tn-antigen + UDP-N-acetylglucosamine → G00031 + H+ + UDP in the Golgi apparatus. MAR07180 (EC 2.4.1.102), encoded by GCNT3 or GCNT4 or GCNT1.
- G00031 + UDP-galactose → G00032 + H+ + UDP in the Golgi apparatus. MAR07181 (EC 2.4.1.-), encoded by B4GALT5.
- CMP-N-acetylneuraminate + Tn-antigen → CMP + H+ + sialyl-Tn antigen in the Golgi apparatus. MAR07183 (EC 2.4.99.3), encoded by ST6GALNAC1. Closed in the default model.
- Tn-antigen + UDP-galactose → H+ + T-antigen + UDP in the Golgi apparatus. MAR07438 (EC 2.4.1.122), encoded by C1GALT1 or C1GALT1C1.
- CMP-N-acetylneuraminate + T-antigen → CMP + H+ + sialyl-T antigen in the Golgi apparatus. MAR07171 (EC 2.4.99.4), encoded by ST3GAL1 or ST3GAL4 or ST3GAL2. Closed in the default model.
- CMP-N-acetylneuraminate + sialyl-T antigen → CMP + disialyl-T antigen + H+ in the Golgi apparatus. MAR07172 (EC 2.4.99.3), encoded by ST6GALNAC1. Closed in the default model.
- T-antigen + UDP-N-acetylglucosamine → core 2 + H+ + UDP in the Golgi apparatus. MAR07440 (EC 2.4.1.102), encoded by GCNT3 or GCNT4 or GCNT1.
- core 2 + UDP-N-acetylglucosamine → glcnac-alpha-1,4-core 2 + H+ + UDP in the Golgi apparatus. MAR08255 (EC 2.4.1.-), encoded by A4GNT. Closed in the default model.
- T-antigen + UDP-N-acetylglucosamine → glcnac-alpha-1,4-core 1 + H+ + UDP in the Golgi apparatus. MAR08254 (EC 2.4.1.-), encoded by A4GNT. Closed in the default model.
- Tn-antigen + UDP-N-acetyl-D-galactosamine → core 5 + H+ + UDP in the Golgi apparatus. MAR08256, no gene assigned. Closed in the default model.
- Tn-antigen + UDP-N-acetylglucosamine → core 6 + H+ + UDP in the Golgi apparatus. MAR08257, encoded by GCNT1.
- core 6 + UDP-galactose → F1alpha + H+ + UDP in the Golgi apparatus. MAR08258, no gene assigned.
- Tn-antigen + UDP-N-acetyl-D-galactosamine → core 7 + H+ + UDP in the Golgi apparatus. MAR08260, no gene assigned. Closed in the default model.
- Tn-antigen + UDP-galactose → core 8 + H+ + UDP in the Golgi apparatus. MAR08261, no gene assigned. Closed in the default model.
- UDP-N-acetyl-D-galactosamine + Protein-Linked Serine Or Threonine Residue (O-Glycosylation Site) → H+ + Tn-antigen + UDP in the Golgi apparatus. Galnac Transferase, Golgi Apparatus (EC 2.4.1.41), encoded by GALNT7 or GALNT3 or GALNT12 or GALNT8 or GALNT15 or GALNT5 or GALNT6 or GALNT1 or GALNT2 or GALNT13 or GALNT14 or GALNT10 or GALNT11 or GALNT9 or GALNT4. PMID 10767557, 12417297, 12507512, 12634319, 15147861, 9765313. Closed in the default model.

Genes: ST3GAL1, ST3GAL4, ST3GAL2, ST6GALNAC1, B3GNT6, GCNT3, GCNT4, GCNT1, B4GALT5, GALNT16, GALNTL5, GALNT7, GALNT18, GALNT3, GALNT12, GALNT8, GALNT15, GALNT5, GALNT6, GALNT1, GALNT2, GALNT13, GALNT14, GALNT10, GALNTL6, GALNT11, GALNT9, GALNT17, GALNT4, POC1B-GALNT4, C1GALT1, C1GALT1C1, A4GNT